Pathway: Sulfur relay system - Escherichia coli O111:H- 11128 (EHEC)
KEGG pathway eoi04122
Organism: Escherichia coli O111:H- 11128 (EHEC) (Prokaryotes > Bacteria > Enterobacteria > Escherichia)
Genes are placed on KEGG's reference pathway by orthology. The organism may not use every step.
Class: Genetic Information Processing > Folding, sorting and degradation

[Interactions and regulation (reference wiring, genes placed by orthology)]
  iscS activates sseA.
  iscS activates yhhP.
  yhhP activates yheN.
  yheN activates yheM and yccK.
  yccK activates trmU by binding.
  moaD binds moeB.
  moaD activates moaE.
  ynjE is linked to iscS (relation type not given).
  iscS activates moeB.
  yheL activates yheM.
  iscS activates thiI.
  thiI binds thiF.
  thiS activates thiF.

[Genes]
  iscS (ECO111_3254): cysteine desulfurase (tRNA sulfurtransferase), PLP-dependent [K04487; EC 2.8.1.7]
  sseA (ECO111_3245): 3-mercaptopyruvate sulfurtransferase [K01011; EC 2.8.1.1, 2.8.1.2]
  yhhP (ECO111_4278): conserved hypothetical protein [K04085; EC 2.8.1.-]
  yheL (ECO111_4150): predicted intracellular sulfur oxidation protein [K07237]
  yheM (ECO111_4151): predicted intracellular sulfur oxidation protein [K07236]
  yheN (ECO111_4152): predicted intracellular sulfur oxidation protein [K07235; EC 2.8.1.-]
  yccK (ECO111_1037): predicted sulfite reductase subunit [K11179; EC 2.8.1.-]
  trmU (ECO111_1481): tRNA (5-methylaminomethyl-2-thiouridylate)-methyltransferase [K00566; EC 2.8.1.13]
  moaE (ECO111_0846): molybdopterin synthase, large subunit [K03635; EC 2.8.1.12]
  moaA (ECO111_0842): molybdopterin biosynthesis protein A [K03639; EC 4.1.99.22]
  moaD (ECO111_0845): molybdopterin synthase, small subunit [K03636]
  ynjE (ECO111_2268): predicted thiosulfate sulfur transferase [K21028; EC 2.8.1.11]
  moeB (ECO111_0894): molybdopterin synthase sulfurylase [K21029; EC 2.7.7.80]
  moaC (ECO111_0844): molybdopterin biosynthesis protein C [K03637; EC 4.6.1.17]
  mog (ECO111_0009): predicted molybdochelatase [K03831; EC 2.7.7.75]
  moaB (ECO111_0843): molybdopterin biosynthesis protein B [K03638; EC 2.7.7.75]
  thiI (ECO111_0453): sulfurtransferase [K03151; EC 2.8.1.4]
  thiS (ECO111_4808): sulfur carrier protein [K03154]
  thiF (ECO111_4809): thiamin biosynthesis protein ThiF [K03148; EC 2.7.7.73]
